One subsystem of KBase model GCF_000012725.1, a genome-scale metabolic model of Nitrobacter winogradskyi Nb-255: 19 reactions and 16 genes.
The model file names no subsystems; reactions are grouped by the subsystem or pathway that their identifiers have in BiGG, VMH, KEGG or MetaCyc, so a group may be only a fragment of its pathway.

1. ATP:shikimate 3-phosphotransferase, EC 2.7.1.71
   ATP + Shikimate <=> ADP + H+ + 3-phosphoshikimate  (cytosol)
   Genes: NWI_RS02045

2. Phosphoenolpyruvate:3-phosphoshikimate 5-O-(1-carboxyvinyl)-transferase, EC 2.5.1.19
   Phosphoenolpyruvate + 3-phosphoshikimate <=> Phosphate + 5-O--1-Carboxyvinyl-3-phosphoshikimate  (cytosol)
   Genes: NWI_RS01090

3. 5-O-(1-Carboxyvinyl)-3-phosphoshikimate phosphate-lyase (chorismate-forming), EC 4.2.3.5
   5-O--1-Carboxyvinyl-3-phosphoshikimate => Phosphate + Chorismate  (cytosol)
   Genes: NWI_RS03265

4. Chorismate pyruvate-lyase (amino-accepting), EC 4.1.3.27
   L-Glutamine + Chorismate => Pyruvate + L-Glutamate + H+ + Anthranilate  (cytosol)
   Genes: NWI_RS13580

5. N-(5-Phospho-D-ribosyl)anthranilate:pyrophosphate phosphoribosyl-transferase, EC 2.4.2.18
   Anthranilate + PRPP => PPi + H+ + N-5-phosphoribosyl-anthranilate  (cytosol)
   Genes: NWI_RS09580

6. N-(5-Phospho-beta-D-ribosyl)anthranilate ketol-isomerase, EC 5.3.1.24
   N-5-phosphoribosyl-anthranilate <=> 1-(2-carboxyphenylamino)-1-deoxyribulose 5-phosphate  (cytosol)
   Genes: NWI_RS00295

7. 1-(2-Carboxyphenylamino)-1-deoxy-D-ribulose-5-phosphate carboxy-lyase(cyclizing), EC 4.1.1.48
   H+ + 1-(2-carboxyphenylamino)-1-deoxyribulose 5-phosphate => H2O + CO2 + Indoleglycerol phosphate  (cytosol)
   Genes: NWI_RS09585

8. (1S,2R)-1-C-(indol-3-yl)glycerol 3-phosphate D-glyceraldehyde-3-phosphate-lyase, EC 4.1.2.8, 4.2.1.20
   Indoleglycerol phosphate <=> Glyceraldehyde3-phosphate + indol  (cytosol)
   Genes: NWI_RS00290 and NWI_RS00285

9. L-serine hydro-lyase (adding indole; L-tryptophan-forming), EC 4.2.1.122, 4.2.1.20
   L-Serine + indol => H2O + L-Tryptophan  (cytosol)
   Genes: NWI_RS00290 and NWI_RS00285

10. chorismate pyruvate-lyase (amino-accepting; anthranilate-forming), EC 4.1.3.27
   NH3 + Chorismate => H2O + Pyruvate + H+ + Anthranilate  (cytosol)
   Genes: NWI_RS13580

11. Chorismate pyruvatemutase, EC 5.4.99.5
   Chorismate => Prephenate  (cytosol)

12. Prephenate:NAD+ oxidoreductase(decarboxylating), EC 1.3.1.12
   NAD + Prephenate => NADH + CO2 + p-hydroxyphenylpyruvate  (cytosol)
   Genes: NWI_RS03035

13. Prephenate:NADP+ oxidoreductase(decarboxylating), EC 1.3.1.13
   NADP + Prephenate => NADPH + CO2 + p-hydroxyphenylpyruvate  (cytosol)
   Genes: NWI_RS03035

14. prephenate hydro-lyase (decarboxylating; phenylpyruvate-forming), EC 4.2.1.51, 4.2.1.91
   H+ + Prephenate => H2O + CO2 + Phenylpyruvate  (cytosol)
   Genes: NWI_RS01500

15. L-arogenate:2-oxoglutarate aminotransferase, EC 2.6.1.57, 2.6.1.78
   Oxaloacetate + Pretyrosine <=> L-Aspartate + Prephenate  (cytosol)
   Genes: NWI_RS03040

16. Shikimate:NADP+ 3-oxidoreductase, EC 1.1.1.25, 1.1.1.282
   NADP + Shikimate <=> NADPH + H+ + 3-Dehydroshikimate  (cytosol)
   Genes: NWI_RS15485

17. Phosphoenolpyruvate:D-erythrose-4-phosphate C-(1-carboxyvinyl)transferase (phosphate hydrolysing, 2-carboxy-2-oxoethyl-forming), EC 2.5.1.54, 4.1.2.15
   H2O + Phosphoenolpyruvate + D-Erythrose4-phosphate => Phosphate + DAHP  (cytosol)
   Genes: NWI_RS06325

18. 2-Dehydro-3-deoxy-D-arabino-heptonate 7-phosphate phosphate-lyase (cyclyzing), EC 4.2.3.4
   DAHP => Phosphate + 5-Dehydroquinate  (cytosol)
   Genes: NWI_RS02050

19. 3-Dehydroquinate hydro-lyase, EC 4.2.1.10
   5-Dehydroquinate => H2O + 3-Dehydroshikimate  (cytosol)
   Genes: NWI_RS09140

Subsystem: Phenylalanine, tyrosine and tryptophan biosynthesis